Sulfur relay system - Helicobacter pylori 35A
KEGG pathway hpo04122
Organism: Helicobacter pylori 35A (Prokaryotes > Bacteria > Campylobacterota > Helicobacter)
Derived from the reference map by orthology, which does not show that the pathway is active here.
Class: Genetic Information Processing > Folding, sorting and degradation

Genes:
- nifS (HMPREF4655_20462): cysteine desulfurase, NifS family [K04487; EC 2.8.1.7]
- HMPREF4655_20217: hypothetical protein [K00566; EC 2.8.1.13]
- trmU (HMPREF4655_21525): tRNA (5-methylaminomethyl-2-thiouridylate)-methyltransferase [K00566; EC 2.8.1.13]
- HMPREF4655_20799: putative molybdopterin converting factor, subunit 2 [K03635; EC 2.8.1.12]
- moaC (HMPREF4655_20801): molybdenum cofactor biosynthesis protein C [K03637; EC 4.6.1.17]
- HMPREF4655_20800: molybdenum cofactor synthesis domain protein [K03831; EC 2.7.7.75]
